Cardiolipin Biosynthesis CL(18:2(9Z,12Z)/18:2(9Z,12Z)/20:5(5Z,8Z,11Z,14Z,17Z)/20:2(11Z,14Z)) (PW301264)

Organism: Mus musculus
Category: Metabolic
Propagated by homology from PW219441

Summary
Cardiolipin (CL) is an important component of the inner mitochondrial membrane where it constitutes about 20% of the total lipid composition. It is essential for the optimal function of numerous enzymes that are involved in mitochondrial energy metabolism (Wikipedia). Cardiolipin biosynthesis occurs mainly in the mitochondria, but there also exists an alternative synthesis route for CDP-diacylglycerol that takes place in the endoplasmic reticulum. This second route may supplement this pathway. All membrane-localized enzymes are coloured dark green in the image. First, dihydroxyacetone phosphate (or glycerone phosphate) from glycolysis is used by the cytosolic enzyme glycerol-3-phosphate dehydrogenase [NAD(+)] to synthesize sn-glycerol 3-phosphate. Second, the mitochondrial outer membrane enzyme glycerol-3-phosphate acyltransferase esterifies an acyl-group to the sn-1 position of sn-glycerol 3-phosphate to form 1-acyl-sn-glycerol 3-phosphate (lysophosphatidic acid or LPA). Third, the enzyme 1-acyl-sn-glycerol-3-phosphate acyltransferase converts LPA into phosphatidic acid (PA or 1,2-diacyl-sn-glycerol 3-phosphate) by esterifying an acyl-group to the sn-2 position of the glycerol backbone. PA is then transferred to the inner mitochondrial membrane to continue cardiolipin synthesis. Fourth, magnesium-dependent phosphatidate cytidylyltransferase catalyzes the conversion of PA into CDP-diacylglycerol. Fifth, CDP-diacylglycerol--glycerol-3-phosphate 3-phosphatidyltransferase synthesizes phosphatidylglycerophosphate (PGP). Sixth, phosphatidylglycerophosphatase and protein-tyrosine phosphatase dephosphorylates PGP to form phosphatidylglycerol (PG). Last, cardiolipin synthase catalyzes the synthesis of cardiolipin by transferring a phosphatidyl group from a second CDP-diacylglycerol to PG. It requires a divalent metal cation cofactor.

Reactions among these elements
1. Dihydroxyacetone phosphate + NADH => Glycerol 3-phosphate + NAD; catalysed by Glycerol-3-phosphate dehydrogenase [NAD(+)], cytoplasmic (Gpd1)
2. Linoleoyl-CoA + Glycerol 3-phosphate => Coenzyme A + LysoPA(18:2(9Z,12Z)/0:0); catalysed by Glycerol-3-phosphate acyltransferase (Gpam), glycerol-3-phosphate acyltransferase
3. LysoPA(18:2(9Z,12Z)/0:0) + Linoleoyl-CoA => PA(18:2(9Z,12Z)/18:2(9Z,12Z)) + Coenzyme A; catalysed by 1-Acyl-sn-glycerol-3-phosphate acyltransferase epsilon (Agpat5)
4. Cytidine triphosphate + PA(18:2(9Z,12Z)/18:2(9Z,12Z)) => Pyrophosphate + CDP-DG(18:2(9Z,12Z)/18:2(9Z,12Z)); catalysed by Phosphatidate cytidylyltransferase 2 (Cds2)
5. CDP-DG(18:2(9Z,12Z)/18:2(9Z,12Z)) + Glycerol 3-phosphate => PGP(18:2(9Z,12Z)/18:2(9Z,12Z)) + Cytidine monophosphate; catalysed by CDP-diacylglycerol--glycerol-3-phosphate 3-phosphatidyltransferase, mitochondrial (Pgs1)

Proteins
Glycerol-3-phosphate dehydrogenase [NAD(+)], cytoplasmic (Gpd1, P13707); Glycerol-3-phosphate dehydrogenase [NAD(+)], cytoplasmic (Gpd1, Q5DTS5); 1-Acyl-sn-glycerol-3-phosphate acyltransferase epsilon (Agpat5, Q9D1E8); 1-acyl-sn-glycerol-3-phosphate acyltransferase epsilon (Agpat5, Q8CGN6); Phosphatidate cytidylyltransferase 2 (Cds2, Q99L43); Phosphatidate cytidylyltransferase 2 (Cds2, Q6NSU1); CDP-diacylglycerol--glycerol-3-phosphate 3-phosphatidyltransferase, mitochondrial (Pgs1, Q8BHF7); CDP-diacylglycerol--glycerol-3-phosphate 3-phosphatidyltransferase, mitochondrial (Pgs1, Q8R4R7); Phosphatidylglycerophosphatase and protein-tyrosine phosphatase 1 (Ptpmt1, Q66GT5); Phosphatidylglycerophosphatase and protein-tyrosine phosphatase 1 (Ptpmt1, Q9D622); Glycerol-3-phosphate acyltransferase; Cardiolipin synthase

Genes in the diagram
Gpam, Crls1

Metabolites
CDP-DG(18:2(9Z,12Z)/18:2(9Z,12Z)); Coenzyme A; Cytidine monophosphate; Cytidine triphosphate; Dihydroxyacetone phosphate; Glycerol 3-phosphate; Hydrogen Ion; Linoleoyl-CoA; LysoPA(18:2(9Z,12Z)/0:0); NAD; NADH; PA(18:2(9Z,12Z)/18:2(9Z,12Z)); PG(16:0/16:0); PGP(18:2(9Z,12Z)/18:2(9Z,12Z)); Phosphate; Pyrophosphate; Water